Pathway: Biosynthesis of nucleotide sugars - Acinetobacter sp. Tol 5
KEGG pathway aciz01250
Organism: Acinetobacter sp. Tol 5 (Prokaryotes > Bacteria > other Gammaproteobacteria > Acinetobacter)
Derived from the reference map by orthology, which does not show that the pathway is active here.
Class: Pathway map

UDP-MurNAc biosynthesis, Fru-6P => UDP-MurNAc (module M00995, complete in this genome):
1) D-Fructose 6-phosphate => D-Glucosamine 6-phosphate. L-Glutamine + D-Fructose 6-phosphate <=> L-Glutamate + D-Glucosamine 6-phosphate (R00768, EC 2.6.1.16). Catalysed by glutamine---fructose-6-phosphate transaminase (isomerizing): glmS (TOL5_00910).
2) D-Glucosamine 6-phosphate => alpha-D-Glucosamine 1-phosphate. alpha-D-Glucosamine 1-phosphate <=> D-Glucosamine 6-phosphate (R02060, EC 5.4.2.10). Catalysed by phosphoglucosamine mutase: glmM (TOL5_01830).
3) alpha-D-Glucosamine 1-phosphate => N-Acetyl-alpha-D-glucosamine 1-phosphate. Acetyl-CoA + alpha-D-Glucosamine 1-phosphate <=> CoA + N-Acetyl-alpha-D-glucosamine 1-phosphate (R05332, EC 2.3.1.157). Catalysed by bifunctional UDP-N-acetylglucosamine pyrophosphorylase / glucosamine-1-phosphate N-acetyltransferase: glmU (TOL5_00920).
4) N-Acetyl-alpha-D-glucosamine 1-phosphate => UDP-N-acetyl-alpha-D-glucosamine. UTP + N-Acetyl-alpha-D-glucosamine 1-phosphate <=> Diphosphate + UDP-N-acetyl-alpha-D-glucosamine (R00416, EC 2.7.7.23). Catalysed by bifunctional UDP-N-acetylglucosamine pyrophosphorylase / glucosamine-1-phosphate N-acetyltransferase: glmU.
5) UDP-N-acetyl-alpha-D-glucosamine => UDP-N-acetyl-3-(1-carboxyvinyl)-D-glucosamine. Phosphoenolpyruvate + UDP-N-acetyl-alpha-D-glucosamine <=> UDP-N-acetyl-3-(1-carboxyvinyl)-D-glucosamine + Orthophosphate (R00660, EC 2.5.1.7). Catalysed by UDP-N-acetylglucosamine 1-carboxyvinyltransferase: murA (TOL5_07250).
6) UDP-N-acetyl-3-(1-carboxyvinyl)-D-glucosamine => UDP-N-acetylmuramate. UDP-N-acetylmuramate + NAD+ <=> UDP-N-acetyl-3-(1-carboxyvinyl)-D-glucosamine + NADH + H+ (R03191, EC 1.3.1.98). Catalysed by UDP-N-acetylmuramate dehydrogenase: murB (TOL5_17670). Alternatively: UDP-N-acetylmuramate + NADP+ <=> UDP-N-acetyl-3-(1-carboxyvinyl)-D-glucosamine + NADPH + H+ (R03192, EC 1.3.1.98). Catalysed by UDP-N-acetylmuramate dehydrogenase: murB.

CMP-KDO biosynthesis, ribulose-5P => CMP-KDO (module M00063, complete in this genome):
1) D-Ribulose 5-phosphate => D-Arabinose 5-phosphate. D-Arabinose 5-phosphate <=> D-Ribulose 5-phosphate (R01530, EC 5.3.1.13). Catalysed by arabinose-5-phosphate isomerase: kdsD (TOL5_15780).
2) D-Arabinose 5-phosphate => 3-Deoxy-D-manno-octulosonate 8-phosphate. 3-Deoxy-D-manno-octulosonate 8-phosphate + Orthophosphate <=> Phosphoenolpyruvate + D-Arabinose 5-phosphate + H2O (R03254, EC 2.5.1.55). Catalysed by 2-dehydro-3-deoxyphosphooctonate aldolase (KDO 8-P synthase): kdsA (TOL5_19370).
3) 3-Deoxy-D-manno-octulosonate 8-phosphate => 3-Deoxy-D-manno-octulosonate. 3-Deoxy-D-manno-octulosonate 8-phosphate + H2O <=> 3-Deoxy-D-manno-octulosonate + Orthophosphate (R03350, EC 3.1.3.45). Catalysed by 3-deoxy-D-manno-octulosonate 8-phosphate phosphatase (KDO 8-P phosphatase): kdsC (TOL5_15790).
4) 3-Deoxy-D-manno-octulosonate => CMP-3-deoxy-D-manno-octulosonate. CTP + 3-Deoxy-D-manno-octulosonate <=> Diphosphate + CMP-3-deoxy-D-manno-octulosonate (R03351, EC 2.7.7.38). Catalysed by 3-deoxy-manno-octulosonate cytidylyltransferase (CMP-KDO synthetase): kdsB (TOL5_23220).

UDP-MurNAc biosynthesis, anhMurNAc => UDP-MurNAc (module M00996, complete in this genome):
1) 1,6-Anhydro-N-acetyl-beta-muramate => N-Acetylmuramic acid 6-phosphate. ATP + 1,6-Anhydro-N-acetyl-beta-muramate + H2O <=> ADP + N-Acetylmuramic acid 6-phosphate (R12755, EC 2.7.1.170). Catalysed by anhydro-N-acetylmuramic acid kinase: anmK (TOL5_00090).
2) N-Acetylmuramic acid 6-phosphate => N-Acetylmuramate. N-Acetylmuramic acid 6-phosphate + H2O <=> N-Acetylmuramate + Orthophosphate (R11785, EC 3.1.3.105). Catalysed by N-acetyl-D-muramate 6-phosphate phosphatase: TOL5_42050.
3) N-Acetylmuramate => N-Acetylmuramic acid alpha-1-phosphate. N-Acetylmuramate + ATP <=> N-Acetylmuramic acid alpha-1-phosphate + ADP (R11024, EC 2.7.1.221). Catalysed by N-acetylmuramate 1-kinase: TOL5_23310.
4) N-Acetylmuramic acid alpha-1-phosphate => UDP-N-acetylmuramate. Reaction R11025. No gene is listed for this step.

UDP-GlcA/GalA biosynthesis, UDP-Glc => UDP-GlcA => UDP-GalA (module M00999, complete in this genome):
1) UDP-glucose => UDP-glucuronate. UDP-glucose + H2O + 2 NAD+ <=> UDP-glucuronate + 2 NADH + 2 H+ (R00286, EC 1.1.1.22). Catalysed by UDPglucose 6-dehydrogenase: ugd (TOL5_34880), udg (TOL5_41690).
2) UDP-glucuronate <=> UDP-D-galacturonate (R01385, EC 5.1.3.6). Catalysed by UDP-glucuronate 4-epimerase: rfbB_1 (TOL5_34890).

UDP-Glc biosynthesis, Glc => UDP-Glc (module M00549, partly present):
1) alpha-D-Glucose => alpha-D-Glucose 6-phosphate. Reaction R01786 or R02189. No gene is listed for this step.
2) alpha-D-Glucose 6-phosphate => D-Glucose 1-phosphate. D-Glucose 1-phosphate <=> alpha-D-Glucose 6-phosphate (R00959, EC 5.4.2.2). Catalysed by phosphomannomutase / phosphoglucomutase: cpsG_1 (TOL5_33470).
3) D-Glucose 1-phosphate => UDP-glucose. UTP + D-Glucose 1-phosphate <=> Diphosphate + UDP-glucose (R00289, EC 2.7.7.9). Catalysed by UTP--glucose-1-phosphate uridylyltransferase: galU (TOL5_41700).

Further reactions:
* dTDP-glucose => dTDP-4-oxo-6-deoxy-D-glucose. dTDP-glucose <=> dTDP-4-oxo-6-deoxy-D-glucose + H2O (R06513, EC 4.2.1.46). Catalysed by dTDP-glucose 4,6-dehydratase: rfbB_2 (TOL5_41800).
* D-Mannose 6-phosphate <=> D-Mannose 1-phosphate (R01818, EC 5.4.2.8). Catalysed by phosphomannomutase: cpsG_2 (TOL5_41660); phosphomannomutase / phosphoglucomutase: cpsG_1.
* UDP-glucose <=> UDP-alpha-D-galactose (R00291, EC 5.1.3.2). Catalysed by UDP-glucose 4-epimerase: galE_1 (TOL5_21350), galE_2 (TOL5_41670).
* alpha-D-Glucose 6-phosphate <=> D-Fructose 6-phosphate (R13199, EC 5.3.1.9). Catalysed by glucose-6-phosphate isomerase: pgi (TOL5_41680).
* N-Acetyl-D-glucosamine => N-Acetyl-alpha-D-glucosamine 1-phosphate. N-Acetyl-D-glucosamine + ATP <=> N-Acetyl-alpha-D-glucosamine 1-phosphate + ADP (R08968, EC 2.7.1.162, 2.7.1.-). Catalysed by N-acetylmuramate 1-kinase: TOL5_23310.

Modules complete in this genome:
* CMP-KDO biosynthesis, ribulose-5P => CMP-KDO (M00063)
* UDP-GlcNAc biosynthesis, prokaryotes, Fru-6P => UDP-GlcNAc (M00909)
* UDP-MurNAc biosynthesis, Fru-6P => UDP-MurNAc (M00995)
* UDP-GlcA/GalA biosynthesis, UDP-Glc => UDP-GlcA => UDP-GalA (M00999)
* UDP-MurNAc biosynthesis, anhMurNAc => UDP-MurNAc (M00996)
